One subsystem of AGORA 1.03 Bacteroides sp. 2_2_4, a genome-scale metabolic model of Bacteroides sp. 2_2_4: 14 reactions and 8 genes.

1. Erythrose 4-phosphate dehydrogenase, EC 1.2.1.72
   D-Erythrose 4-phosphate + H2O + NAD+ <-> 4-Phospho-D-erythronate + 2 H+ + NADH  (cytosol)
   Genes: 469590.5.peg.1924

2. Erythronate 4-phosphate (4per) dehydrogenase, EC 1.1.1.290
   4-Phospho-D-erythronate + NAD+ <-> H+ + NADH + 2-Oxo-3-hydroxy-4-phosphobutanoate  (cytosol)
   Genes: 469590.5.peg.2795

3. O-Phospho-4-hydroxy-L-threonine:2-oxoglutarate aminotransferase, EC 2.6.1.52
   L-glutamate(1-) + 2-Oxo-3-hydroxy-4-phosphobutanoate <-> 2-Oxoglutarate + O-Phospho-4-hydroxy-L-threonine  (cytosol)
   Genes: 469590.5.peg.2444

4. 4-Hydroxy-L-threonine synthase, EC 4.2.3, 4.2.3.1
   H2O + O-Phospho-4-hydroxy-L-threonine -> 4-Hydroxy-L-threonine + phosphate  (cytosol)
   Genes: 469590.5.peg.5161

5. Pyridoxine 5-phosphate synthase
   1-deoxy-D-xylulose 5-phosphate + NAD+ + O-Phospho-4-hydroxy-L-threonine -> CO2 + 2 H2O + H+ + NADH + Pyridoxine 5-phosphate + phosphate  (cytosol)
   Genes: 469590.5.peg.4022

6. Pyridoxine 5-Phosphate Oxidase
   O2 + Pyridoxine 5-phosphate -> Hydrogen peroxide + Pyridoxal 5-phosphate  (cytosol)
   Genes: 469590.5.peg.83

7. pyridoxine 5-phosphate oxidase (anaerboic
   NAD+ + Pyridoxine 5-phosphate -> H+ + NADH + Pyridoxal 5-phosphate  (cytosol)
   Genes: 469590.5.peg.83

8. NAD-dependent threonine 4-phosphate dehydrogenase
   NAD+ + O-Phospho-4-hydroxy-L-threonine <-> 2-Amino-3-oxo-4-phosphonooxybutyrate + H+ + NADH  (cytosol)
   Genes: 469590.5.peg.2023

9. 4-hydroxythreonine-4-phosphate dehydrogenase
   2-Amino-3-oxo-4-phosphonooxybutyrate + H+ -> 3-Amino-2-oxopropyl phosphate + CO2  (cytosol)

10. pyridoxine 5-phosphate synthase
   3-Amino-2-oxopropyl phosphate + 1-deoxy-D-xylulose 5-phosphate -> 2 H2O + H+ + Pyridoxine 5-phosphate + phosphate  (cytosol)
   Genes: 469590.5.peg.4022

11. Pyridoxamine Kinase, EC 2.7.1.35
   ATP + Pyridoxamine -> ADP + H+ + Pyridoxamine 5-phosphate  (cytosol)
   Genes: 469590.5.peg.2086

12. Pyridoxamine 5-Phosphate Oxidase
   H2O + O2 + Pyridoxamine 5-phosphate -> Hydrogen peroxide + Ammonium + Pyridoxal 5-phosphate  (cytosol)
   Genes: 469590.5.peg.83

13. Pyridoxal Kinase, EC 2.7.1.35
   ATP + Pyridoxal -> ADP + H+ + Pyridoxal 5-phosphate  (cytosol)
   Genes: 469590.5.peg.2086

14. Pyridoxine Kinase, EC 2.7.1.35
   ATP + Pyridoxine -> ADP + H+ + Pyridoxine 5-phosphate  (cytosol)
   Genes: 469590.5.peg.2086

Genes: 469590.5.peg.5161, 469590.5.peg.1924, 469590.5.peg.2444, 469590.5.peg.83, 469590.5.peg.4022, 469590.5.peg.2795, 469590.5.peg.2023, 469590.5.peg.2086

Subsystem: Vitamin B6 metabolism